Peptidoglycan Biosynthesis in Pseudomonas putida KT2440
Subsystem of Pseudomonas putida KT2440 (matthiaskoenig/cy3sbml), a genome-scale metabolic model of Pseudomonas putida KT2440. It holds 7 reactions and 7 genes.

- 2 D-Alanine + ATP ⇌ ADP + D-Alanyl-D-alanine + H+ + Phosphate in the cytosol. D-alanine-D-alanine ligase (reversible) (EC 6.3.2.4), encoded by PP_4346 or PP_1339.
- D-Alanyl-D-alanine + ATP + UDP-N-acetylmuramoyl-L-alanyl-D-gamma-glutamyl-meso-2,6-diaminopimelate → ADP + H+ + Phosphate + UDP-N-acetylmuramoyl-L-alanyl-D-glutamyl-meso-2,6-diaminopimeloyl-D-alanyl-D-alanine in the cytosol. UDP-N-acetylmuramoyl-L-alanyl-D-glutamyl-meso-2,6-diaminopimeloyl-D-alanyl-D-alanine synthetase (EC 6.3.2.10), encoded by PP_1333.
- Undecaprenyl phosphate + UDP-N-acetylmuramoyl-L-alanyl-D-glutamyl-meso-2,6-diaminopimeloyl-D-alanyl-D-alanine → Undecaprenyl-diphospho-N-acetylmuramoyl-L-alanyl-D-glutamyl-meso-2,6-diaminopimeloyl-D-alanyl-D-alanine + UMP in the cytosol. Phospho-N-acetylmuramoyl-pentapeptide-transferase (meso-2,6-diaminopimelate) (EC 2.7.8.13), encoded by PP_1334.
- UDP-N-acetyl-D-glucosamine + Undecaprenyl-diphospho-N-acetylmuramoyl-L-alanyl-D-glutamyl-meso-2,6-diaminopimeloyl-D-alanyl-D-alanine → H+ + Undecaprenyl-diphospho-N-acetylmuramoyl-(N-acetylglucosamine)-L-ala-D-glu-meso-2,6-diaminopimeloyl-D-ala-D-ala + UDP in the cytosol. UDP-N-acetylglucosamine-N-acetylmuramyl-(pentapeptide)pyrophosphoryl-undecaprenol N-acetylglucosamine transferase (EC 2.4.1.227), encoded by PP_1337.
- Undecaprenyl-diphospho-N-acetylmuramoyl-(N-acetylglucosamine)-L-ala-D-glu-meso-2,6-diaminopimeloyl-D-ala-D-ala → H+ + Peptidoglycan subunit of P.putida KT2440 + Undecaprenyl diphosphate in the cytosol. PPTGS KT, no gene assigned.
- H2O + Undecaprenyl diphosphate → H+ + Phosphate + Undecaprenyl phosphate in the cytosol. Undecaprenyl-diphosphatase, encoded by PP_2862.
- Meso-2,6-Diaminoheptanedioate + ATP + UDP-N-acetylmuramoyl-L-alanyl-D-glutamate → ADP + H+ + Phosphate + UDP-N-acetylmuramoyl-L-alanyl-D-gamma-glutamyl-meso-2,6-diaminopimelate in the cytosol. UDP-N-acetylmuramoyl-L-alanyl-D-glutamyl-meso-2,6-diaminopimelate synthetase (EC 6.3.2.13), encoded by PP_1332.